One subsystem of 163_or_mb1_mdr_rdr_dp_mb2_lib_bz_fix (JorgeAEP/JorgeEspejel_MasterThesis), a genome-scale metabolic model of an organism or community that the file does not name: 23 reactions and 27 genes.
The model file names no subsystems; reactions are grouped by the subsystem or pathway that their identifiers have in BiGG, VMH, KEGG or MetaCyc, so a group may be only a fragment of its pathway.

- Trans 4 Hydroxycinnamate + ATP + CoA -> AMP + P coumaroyl CoA C30H38N7O18P3S1 + Diphosphate in the cytosol. 4-Coumarate:Coa Ligase (AMP-Forming) (EC 6.2.1.12), encoded by PLDIME_04458.
- P coumaroyl CoA C30H38N7O18P3S1 + H2O -> 4-Hydroxybenzaldehyde + Acetyl-CoA in the cytosol. Enoyl CoA hydratasealdolase, encoded by PLDIME_04456.
- 4-Hydroxybenzoate + H+ + NADPH + O2 -> 3,4-Dihydroxybenzoate + H2O + NADP+ in the cytosol. 4 hydroxybenzoate NADPHoxygen oxidoreductase  3 hydroxylating (EC 1.14.13.2, 1.14.13.33), encoded by PLDIME_03450.
- 3,4-Dihydroxybenzoate + O2 -> Cis,cis-Butadiene-1,2,4-tricarboxylate + 2 H+ in the cytosol. Protocatechuate 3 4 dioxygenase (EC 1.13.11.3), encoded by PLDIME_00806 and PLDIME_00807.
- H+ + Cis,cis-Butadiene-1,2,4-tricarboxylate -> 4-Carboxymuconolactone in the cytosol. 3 carboxy cis cis muconate cycloisomerase (EC 5.5.1.2), encoded by PLDIME_00804.
- H+ + 4-Carboxymuconolactone -> CO2 + 5-Oxo-4,5-dihydrofuran-2-acetate in the cytosol. 4-CARBOXYMUCONOLACTONE-DECARBOXYLASE-RXN (EC 4.1.1.44), encoded by PLDIME_00802 or PLDIME_01280 or PLDIME_04516.
- Mucolactone <-> 5-Oxo-4,5-dihydrofuran-2-acetate in the cytosol. Mucolactone isomerase (EC 5.3.3.4), encoded by PLDIME_05738.
- 5-Oxo-4,5-dihydrofuran-2-acetate + H2O -> 3-Oxoadipate + H+ in the cytosol. 3-oxoadipate enol-lactone hydrolase (EC 3.1.1.24), encoded by PLDIME_00665 or PLDIME_00803.
- 3-Oxoadipate + Succinyl-CoA -> 3-Oxoadipyl-CoA + Succinate in the cytosol. 3-oxoadipate CoA-transferase (EC 2.8.3.6), no gene assigned.
- Benzoate + H+ + NADH + O2 -> Cis-1,2-Dihydroxycyclohexa-3,5-diene-1-carboxylate + NAD+ in the cytosol. Benzoate 1,2-dioxygenase (EC 1.14.12.10), encoded by (PLDIME_03474 and PLDIME_04161 and PLDIME_04422) or (PLDIME_05729 and PLDIME_05730 and PLDIME_05731).
- Cis-1,2-Dihydroxycyclohexa-3,5-diene-1-carboxylate + NAD+ -> Catechol + CO2 + NADH in the cytosol. 1,2-dihydrodihydroxybenzoate dehydrogenase (EC 1.3.1.25), encoded by PLDIME_05728.
- Catechol + O2 -> Cis,cis-Muconate + 2 H+ in the cytosol. Catechol 1,2-dioxygenase; (EC 1.13.11.1), encoded by PLDIME_05737.
- Cis,cis-Muconate + H+ <-> Mucolactone in the cytosol. Muconate cycloisomerase (EC 5.5.1.1), encoded by PLDIME_05739.
- 3,4-Dihydroxy-trans-cinnamate + ATP + CoA -> AMP + Caffeoyl-CoA + Diphosphate in the cytosol. Feruloyl coenzyme A synthetase  AMP forming (EC 6.2.1.12), encoded by PLDIME_04458.
- Caffeoyl-CoA + H2O -> 3,4-dihydroxybenzaldehyde + Acetyl-CoA in the cytosol. Enoyl CoA hydratasealdolase, encoded by PLDIME_04456.
- 3,4-dihydroxybenzaldehyde + H2O + NAD+ -> 3,4-Dihydroxybenzoate + 2 H+ + NADH in the cytosol. Vanillin NAD oxidoreductase  34dhbald, encoded by PLDIME_04457.
- Coniferol + NAD+ -> Coniferyl aldehyde + H+ + NADH in the cytosol. Coniferyl alcohol dehydrogenase, encoded by PLDIME_03829.
- Coniferyl aldehyde + H2O + NAD+ -> Ferulate + 2 H+ + NADH in the cytosol. Coniferyl aldehyde dehydrogenase (EC 1.2.1.68), encoded by PLDIME_02517.
- ATP + CoA + Ferulate -> AMP + Feruloyl-CoA + Diphosphate in the cytosol. Feruloyl coenzyme A synthetase  AMP forming (EC 6.2.1.12, 6.2.1.34), encoded by PLDIME_04458.
- Feruloyl-CoA + H2O -> Acetyl-CoA + Vanillin in the cytosol. Enoyl coa hydratasealdolase (EC 4.1.2.41), encoded by PLDIME_04456.
- H2O + NAD+ + Vanillin -> 2 H+ + NADH + Vanillate in the cytosol. VanillinNAD oxidoreductase (EC 1.2.1.67), encoded by PLDIME_04457.
- H+ + NADH + O2 + Vanillate -> 3,4-Dihydroxybenzoate + Formaldehyde + H2O + NAD+ in the cytosol. Vanillateoxygen oxidoreductase  demethylating (EC 1.14.13.82), encoded by PLDIME_04462 and PLDIME_04464.
- 3-Dehydroshikimate -> 3,4-Dihydroxybenzoate + H2O in the cytosol. Dehydroshikimate dehydratase (EC 4.2.1.118), encoded by PLDIME_03003.

Genes: PLDIME_04458, PLDIME_00802, PLDIME_01280, PLDIME_04516, PLDIME_03450, PLDIME_03474, PLDIME_04161, PLDIME_04422, PLDIME_05729, PLDIME_05730, PLDIME_05731, PLDIME_05728, PLDIME_04456, PLDIME_05737, PLDIME_03829, PLDIME_02517, PLDIME_03003, PLDIME_05739, PLDIME_00804, PLDIME_05738, PLDIME_00665, PLDIME_00803, PLDIME_00806, PLDIME_00807, PLDIME_04457, PLDIME_04462, PLDIME_04464

Subsystem: Aromatic Compounds Degradation, B Ketoadipate pathway